Porphyrin metabolism - Limnohabitans sp. INBF002
KEGG pathway limi00860
Organism: Limnohabitans sp. INBF002 (Prokaryotes > Bacteria > Betaproteobacteria > Limnohabitans)
The steps and any description are KEGG's general ones. This genome's genes are matched to them by orthology.
Only part of this genome's gene assignments is listed here.
Class: Metabolism > Metabolism of cofactors and vitamins

Heme biosynthesis, plants and bacteria, glutamate => heme (module M00121, complete in this genome)
1) L-Glutamate => L-Glutamyl-tRNA(Glu). tRNA(Glu) + L-Glutamate + ATP <=> L-Glutamyl-tRNA(Glu) + Diphosphate + AMP (R05578, EC 6.1.1.17). Catalysed by glutamyl-tRNA synthetase: gltX (LINBF2_06930).
2) L-Glutamyl-tRNA(Glu) => (S)-4-Amino-5-oxopentanoate. L-Glutamyl-tRNA(Glu) + NADPH + H+ <=> (S)-4-Amino-5-oxopentanoate + tRNA(Glu) + NADP+ (R04109, EC 1.2.1.70). Catalysed by glutamyl-tRNA reductase: hemA (LINBF2_21810).
3) (S)-4-Amino-5-oxopentanoate => 5-Aminolevulinate. Reaction R02272.
4) 5-Aminolevulinate => Porphobilinogen. 2 5-Aminolevulinate <=> Porphobilinogen + 2 H2O (R00036, EC 4.2.1.24). Catalysed by porphobilinogen synthase: hemB (LINBF2_01260).
5) Porphobilinogen => Hydroxymethylbilane. 4 Porphobilinogen + H2O <=> Hydroxymethylbilane + 4 Ammonia (R00084, EC 2.5.1.61). Catalysed by hydroxymethylbilane synthase: hemC (LINBF2_20350).
6) Hydroxymethylbilane => Uroporphyrinogen III. Reaction R03165.
7) Uroporphyrinogen III => Coproporphyrinogen III. Uroporphyrinogen III <=> Coproporphyrinogen III + 4 CO2 (R03197, EC 4.1.1.37). Catalysed by uroporphyrinogen decarboxylase: hemE (LINBF2_23300).
8) Coproporphyrinogen III => Protoporphyrinogen IX. Coproporphyrinogen III + Oxygen <=> Protoporphyrinogen IX + 2 CO2 + 2 H2O (R03220, EC 1.3.3.3). Catalysed by coproporphyrinogen III oxidase: hemF (LINBF2_13370). Alternatively: Coproporphyrinogen III + 2 S-Adenosyl-L-methionine <=> Protoporphyrinogen IX + 2 CO2 + 2 L-Methionine + 2 5'-Deoxyadenosine (R06895, EC 1.3.98.3). Catalysed by oxygen-independent coproporphyrinogen III oxidase: hemN (LINBF2_08240).
9) Protoporphyrinogen IX => Protoporphyrin. Reaction R03222 or R09489 or R12605.
10) Protoporphyrin => Heme. Protoporphyrin + Fe2+ <=> Heme + 2 H+ (R00310, EC 4.98.1.1). Catalysed by protoporphyrin/coproporphyrin ferrochelatase: hemH (LINBF2_16580).

Further reactions
  Uroporphyrinogen III => Precorrin 2. 2 S-Adenosyl-L-methionine + Uroporphyrinogen III <=> 2 S-Adenosyl-L-homocysteine + Precorrin 2 (R03194, EC 2.1.1.107). Catalysed by uroporphyrin-III C-methyltransferase: LINBF2_09080.
  Adenosyl cobyrinate a,c diamide => Adenosyl cobyrinate hexaamide. Adenosyl cobyrinate a,c diamide + 4 L-Glutamine + 4 ATP + 4 H2O <=> Adenosyl cobyrinate hexaamide + 4 L-Glutamate + 4 Orthophosphate + 4 ADP (R05225, EC 6.3.5.10). Catalysed by adenosylcobyric acid synthase: cobQ (LINBF2_08350).
  Adenosyl cobyrinate hexaamide => Adenosyl cobinamide. ATP + Adenosyl cobyrinate hexaamide + (R)-1-Aminopropan-2-ol <=> ADP + Orthophosphate + Adenosyl cobinamide (R07302, EC 6.3.1.10). Catalysed by adenosylcobinamide-phosphate synthase: cobD (LINBF2_18100).
  Adenosyl cobyrinate hexaamide => Adenosyl cobinamide phosphate. Adenosyl cobyrinate hexaamide + D-1-Aminopropan-2-ol O-phosphate + ATP <=> Adenosyl cobinamide phosphate + ADP + Orthophosphate (R06529, EC 6.3.1.10). Catalysed by adenosylcobinamide-phosphate synthase: cobD.
  Coproporphyrin III => Fe-coproporphyrin III. Fe-coproporphyrin III + 2 H+ <=> Coproporphyrin III + Fe2+ (R11329, EC 4.99.1.9). Catalysed by protoporphyrin/coproporphyrin ferrochelatase: hemH.
  Uroporphyrinogen I => Coproporphyrinogen I. Uroporphyrinogen I <=> Coproporphyrinogen I + 4 CO2 (R04972, EC 4.1.1.37). Catalysed by uroporphyrinogen decarboxylase: hemE.
  Heme => Heme O. Heme + H2O + trans,trans-Farnesyl diphosphate <=> Heme O + Diphosphate (R07411, EC 2.5.1.141). Catalysed by heme o synthase: ctaB (LINBF2_18840).

Modules complete in this genome
  Heme biosynthesis, plants and bacteria, glutamate => heme (M00121)
